One subsystem of LPlantarum (Anna-cell/mimeco), a genome-scale metabolic model of an organism or community that the file does not name: 36 reactions and 6 genes.

- (R)-3-Hydroxybutanoyl-[acyl-carrier protein] → H2O + But-2-enoyl-[acyl-carrier protein] in the cytosol. (3R)-3-Hydroxybutanoyl-[acyl-carrier-protein] hydro-lyase (EC 4.2.1.59, 4.2.1.58, 4.2.1.60, 4.2.1.61), encoded by WP_003640408.1.
- (R)-3-Hydroxyacyl-[acyl-carrier protein] ⇌ H2O + But-2-enoyl-[acyl-carrier protein] in the cytosol. 3-hydroxyacyl-[acyl-carrier-protein] dehydratase (n-C4:0) (EC 4.2.1.59, 4.2.1.58, 4.2.1.60, 4.2.1.61), encoded by WP_003640408.1.
- D-3-Hydroxyhexanoyl-[acp] ⇌ H2O + (2E)-Hexenoyl-[acp] in the cytosol. (3R)-3-Hydroxybutanoyl-[acyl-carrier-protein] hydro-lyase (EC 4.2.1.59, 4.2.1.58, 4.2.1.60, 4.2.1.61), encoded by WP_003640408.1 or WP_003640707.1.
- H+ + NADPH + (2E)-Hexenoyl-[acp] → NADP + Hexanoyl-ACP in the cytosol. Hexanoyl-[acyl-carrier protein]:oxoacyl- and enoyl-reducing and thioester-hydrolysing) (EC 2.3.1.86, 2.3.1.85), encoded by WP_003640707.1 or WP_003644338.1.
- H+ + Hexanoyl-ACP + Malonyl-acyl-carrierprotein- → CO2 + 3-oxooctanoyl-acp + ACP in the cytosol. hexanoyl-[acyl-carrier protein]:malonyl-[acyl-carrier-protein] C-acyltransferase (decarboxylating) (EC 2.3.1.179, 2.3.1.41), encoded by WP_003640409.1 or WP_003640707.1 or WP_003644335.1 or WP_013355225.1.
- R-3-hydroxypalmitoyl-acyl-carrierprotein- ⇌ H2O + (2E)-Hexadecenoyl-[acp] in the cytosol. (3R)-3-Hydroxypalmitoyl-[acyl-carrier-protein] hydro-lyase (EC 4.2.1.59, 4.2.1.58, 4.2.1.60, 4.2.1.61), encoded by WP_003640408.1 or WP_003640707.1.
- H+ + NADPH + (2E)-Hexadecenoyl-[acp] ⇌ NADP + Palmitoyl-ACP in the cytosol. trans hexadecenoyl-[acp] reductase (NADPH, B-specific) (EC 1.3.1.10, 1.3.1.104, 1.3.1.39), encoded by WP_003644338.1.
- H+ + Malonyl-acyl-carrierprotein- + Palmitoyl-ACP → CO2 + ACP + 3-Oxooctadecanoyl-[acyl-carrier protein] in the cytosol. 3-oxoacyl-[acyl-carrier-protein] synthase (n-C18:0) (EC 2.3.1.179, 2.3.1.41), encoded by WP_003644335.1.
- (R)-3-Hydroxydecanoyl-[acyl-carrier protein] ⇌ H2O + (2E)-Decenoyl-[acp] in the cytosol. (3R)-3-Hydroxybutanoyl-[acyl-carrier-protein] hydro-lyase (EC 4.2.1.59, 4.2.1.58, 4.2.1.60, 4.2.1.61), encoded by WP_003640408.1 or WP_003640707.1.
- (R)-3-Hydroxyoctanoyl-[acyl-carrier protein] → H2O + (2E)-Octenoyl-[acp] in the cytosol. (3R)-3-Hydroxybutanoyl-[acyl-carrier-protein] hydro-lyase (EC 4.2.1.59, 4.2.1.58, 4.2.1.60, 4.2.1.61), encoded by WP_003640408.1 or WP_003640707.1.
- H+ + NADPH + (2E)-Octenoyl-[acp] → NADP + Octanoyl-ACP in the cytosol. Octanoyl-[acyl-carrier protein]:malonyl-CoA C-acyltransferase(decarboxylating, oxoacyl- and enoyl-reducing and thioester-hydrolysing) (EC 2.3.1.86, 2.3.1.85), encoded by WP_003640707.1 or WP_003644338.1.
- H+ + Octanoyl-ACP + Malonyl-acyl-carrierprotein- → CO2 + 3-oxodecanoyl-acp + ACP in the cytosol. Octanoyl-[acyl-carrier protein]:malonyl-[acyl-carrier-protein] C-acyltransferase (decarboxylating) (EC 2.3.1.179, 2.3.1.41), encoded by WP_003640409.1 or WP_003640707.1 or WP_003644335.1 or WP_013355225.1.
- HMA ⇌ H2O + (2E)-Tetradecenoyl-[acp] in the cytosol. (3R)-3-Hydroxypalmitoyl-[acyl-carrier-protein] hydro-lyase (EC 4.2.1.59, 4.2.1.58, 4.2.1.60, 4.2.1.61), encoded by WP_003640408.1 or WP_003640707.1.
- H+ + Myristoyl-ACP + Malonyl-acyl-carrierprotein- → CO2 + 3-oxohexadecanoyl-acp + ACP in the cytosol. Tetradecanoyl-[acyl-carrier protein]:malonyl-[acyl-carrier-protein] C-acyltransferase (decarboxylating) (EC 2.3.1.179, 2.3.1.41), encoded by WP_003640409.1 or WP_003640707.1 or WP_003644335.1 or WP_013355225.1.
- H+ + Butyryl-ACP + Malonyl-acyl-carrierprotein- → CO2 + 3-Oxohexanoyl-[acp] + ACP in the cytosol. butyryl-[acyl-carrier protein]:malonyl-[acyl-carrier-protein] C-acyltransferase (decarboxylating) (EC 2.3.1.179, 2.3.1.41), encoded by WP_003640409.1 or WP_003640707.1 or WP_003644335.1 or WP_013355225.1.
- H+ + Decanoyl-ACP + Malonyl-acyl-carrierprotein- → CO2 + 3-oxododecanoyl-acp + ACP in the cytosol. Decanoyl-[acyl-carrier protein]:malonyl-[acyl-carrier-protein] C-acyltransferase (decarboxylating) (EC 2.3.1.179, 2.3.1.41), encoded by WP_003640409.1 or WP_003640707.1 or WP_003644335.1 or WP_013355225.1.
- H+ + NADPH + (2E)-Dodecenoyl-[acp] → NADP + Dodecanoyl-ACP in the cytosol. Dodecanoyl-[acyl-carrier protein]: malonyl-CoA C-acyltransferase(decarboxylating, oxoacyl- and enoyl-reducing and thioester-hydrolysing) (EC 2.3.1.86, 2.3.1.85), encoded by WP_003640707.1 or WP_003644338.1.
- H+ + Dodecanoyl-ACP + Malonyl-acyl-carrierprotein- → CO2 + 3-oxotetradecanoyl-acp + ACP in the cytosol. dodecanoyl-[acyl-carrier-protein]:malonyl-[acyl-carrier-protein] C-acyltransferase (decarboxylating) (EC 2.3.1.179, 2.3.1.41), encoded by WP_003640409.1 or WP_003640707.1 or WP_003644335.1 or WP_013355225.1.
- H+ + NADPH + trans-2,3-Dehydroacyl-[acyl-carrier protein] → NADP + Acyl-[acyl-carrier protein] in the cytosol. Acyl-[acyl-carrier protein]:NADP+ oxidoreductase (A-specific) (EC 1.3.1.10, 1.3.1.104, 1.3.1.39), encoded by WP_003644338.1.
- R-3-hydroxypalmitoyl-acyl-carrierprotein- ⇌ H2O + 2-Hexadecenoyl-[acyl-carrier protein] in the cytosol. (3R)-3-Hydroxypalmitoyl-[acyl-carrier protein] hydro-lyase (EC 4.2.1.59, 4.2.1.58, 4.2.1.60, 4.2.1.61), encoded by WP_003640408.1.
- (R)-3-hydroxy-cis-dodec-5-enoyl-[acyl-carrier protein] → H2O + trans-3-cis-5-dodecenoyl-[acyl-carrier protein] in the cytosol. 3-hydroxyacyl-[acyl-carrier-protein] dehydratase (n-C12:1) (EC 4.2.1.59, 4.2.1.58, 4.2.1.60, 4.2.1.61), encoded by WP_003640408.1.
- (R)-3-hydroxy-cis-myristol-7-eoyl-[acyl-carrier protein] → H2O + trans-3-cis-7-myristoleoyl-[acyl-carrier protein] in the cytosol. 3-hydroxyacyl-[acyl-carrier-protein] dehydratase (n-C14:1) (EC 4.2.1.59, 4.2.1.58, 4.2.1.60, 4.2.1.61), encoded by WP_003640408.1.
- (R)-3-hydroxy-cis-palm-9-eoyl-[acyl-carrier protein] → H2O + trans-3-cis-9-palmitoleoyl-[acyl-carrier protein] in the cytosol. 3-hydroxyacyl-[acyl-carrier-protein] dehydratase (n-C16:1) (EC 4.2.1.59, 4.2.1.58, 4.2.1.60, 4.2.1.61), encoded by WP_003640408.1.
- R-3-Hydroxyoctadecanoyl-acyl-carrierprotein- → H2O + trans-octadec-2-enoyl-[acyl-carrier protein] in the cytosol. 3-hydroxyacyl-[acyl-carrier-protein] dehydratase (n-C18:0) (EC 4.2.1.59, 4.2.1.58, 4.2.1.60, 4.2.1.61), encoded by WP_003640408.1.
- (R)-3-hydroxy-cis-vacc-11-enoyl-[acyl-carrier protein] → H2O + trans-3-cis-11-vacceoyl-[acyl-carrier protein] in the cytosol. 3-hydroxyacyl-[acyl-carrier-protein] dehydratase (n-C18:1) (EC 4.2.1.59, 4.2.1.58, 4.2.1.60, 4.2.1.61), encoded by WP_003640408.1.
- H+ + Malonyl-acyl-carrierprotein- + cis-dec-3-enoyl-[acyl-carrier protein] → CO2 + ACP + 3-oxo-cis-dodec-5-enoyl-[acyl-carrier protein] in the cytosol. 3-oxoacyl-[acyl-carrier-protein] synthase (n-C12:1) (EC 2.3.1.179, 2.3.1.41), encoded by WP_003644335.1.
- H+ + Malonyl-acyl-carrierprotein- + cis-dodec-5-enoyl-[acyl-carrier protein] → CO2 + ACP + 3-oxo-cis-myristol-7-eoyl-[acyl-carrier protein] in the cytosol. 3-oxoacyl-[acyl-carrier-protein] synthase (n-C14:1) (EC 2.3.1.179, 2.3.1.41), encoded by WP_003644335.1.
- H+ + Malonyl-acyl-carrierprotein- + Tetradecenoyl-ACP → CO2 + ACP + 3-oxo-cis-palm-9-eoyl-[acyl-carrier protein] in the cytosol. 3-oxoacyl-[acyl-carrier-protein] synthase (n-C16:1) (EC 2.3.1.179, 2.3.1.41), encoded by WP_003644335.1.
- H+ + Malonyl-acyl-carrierprotein- + Hexadecenoyl-ACP → CO2 + ACP + 3-oxo-cis-vacc-11-enoyl-[acyl-carrier protein] in the cytosol. 3-oxoacyl-[acyl-carrier-protein] synthase (n-C18:1) (EC 2.3.1.179, 2.3.1.41), encoded by WP_003644335.1.
- 12 H+ + 8 NADPH + 4 Malonyl-acyl-carrierprotein- + Iso-C6:0 ACP → 4 H2O + 4 CO2 + 8 NADP + 4 ACP + Iso-C14:0 ACP in the cytosol. b-ketoacyl synthetase (Iso-C14:0) (EC 2.3.1.179, 2.3.1.41), encoded by WP_003644335.1.
- 12 H+ + 8 NADPH + 4 Malonyl-acyl-carrierprotein- + Iso-C7:0 ACP → 4 H2O + 4 CO2 + 8 NADP + 4 ACP + iso-C15:0 ACP in the cytosol. b-ketoacyl synthetase (Iso-C15:0) (EC 2.3.1.179, 2.3.1.41), encoded by WP_003644335.1.
- 15 H+ + 10 NADPH + 5 Malonyl-acyl-carrierprotein- + Fatty Acid (n-C5:0 ACP) → 5 H2O + 5 CO2 + 10 NADP + 5 ACP + pentadecanoyl-ACP (n-C15:0ACP) in the cytosol. b-ketoacyl synthetase (C15:0) (EC 2.3.1.179, 2.3.1.41), encoded by WP_003644335.1.
- 15 H+ + 10 NADPH + 5 Malonyl-acyl-carrierprotein- + Iso-C6:0 ACP → 5 H2O + 5 CO2 + 10 NADP + 5 ACP + Iso-C16:0 ACP in the cytosol. b-ketoacyl synthetase (Iso-C16:0) (EC 2.3.1.179, 2.3.1.41), encoded by WP_003644335.1.
- 18 H+ + 12 NADPH + 6 Malonyl-acyl-carrierprotein- + Fatty Acid (n-C5:0 ACP) → 6 H2O + 6 CO2 + 12 NADP + 6 ACP + heptadecanoyl-ACP (n-C17:0ACP) in the cytosol. b-ketoacyl synthetase (C17:0) (EC 2.3.1.179, 2.3.1.41), encoded by WP_003644335.1.
- H+ + Malonyl-acyl-carrierprotein- → CO2 + Acetyl-ACP in the cytosol. MALONYL-ACPDECARBOX-RXN (EC 2.3.1.179, 2.3.1.41), encoded by WP_003644335.1.
- H+ + Malonyl-acyl-carrierprotein- + Acetyl-ACP → CO2 + Acetoacetyl-ACP + ACP in the cytosol. Acyl-[acyl-carrier-protein]:malonyl-[acyl-carrier-protein] C-acyltransferase (decarboxylating) (EC 2.3.1.179, 2.3.1.41), encoded by WP_003640409.1 or WP_003640707.1 or WP_003644335.1 or WP_013355225.1.

Subsystem: octanoyl-[acyl-carrier protein] biosynthesis (mitochondria, yeast)